A KEGG organism pathway
Organism: Staphylococcus aureus subsp. aureus COL (MRSA) (Prokaryotes > Bacteria > Bacilli > Staphylococcus)
Derived from the reference map by orthology, which does not show that the pathway is active here.

## Reactions
UDP-N-acetyl-alpha-D-glucosamine => UDP-N-acetyl-3-(1-carboxyvinyl)-D-glucosamine. Phosphoenolpyruvate + UDP-N-acetyl-alpha-D-glucosamine <=> UDP-N-acetyl-3-(1-carboxyvinyl)-D-glucosamine + Orthophosphate (R00660, EC 2.5.1.7). Catalysed by UDP-N-acetylglucosamine 1-carboxyvinyltransferase: murAA (SACOL2092), murAB (SACOL2116).
UDP-N-acetyl-3-(1-carboxyvinyl)-D-glucosamine => UDP-N-acetylmuramate. UDP-N-acetylmuramate + NAD+ <=> UDP-N-acetyl-3-(1-carboxyvinyl)-D-glucosamine + NADH + H+ (R03191, EC 1.3.1.98). Catalysed by UDP-N-acetylmuramate dehydrogenase: murB (SACOL0801).
UDP-N-acetylmuramate => UDP-N-acetylmuramoyl-L-alanine. ATP + UDP-N-acetylmuramate + L-Alanine <=> ADP + Orthophosphate + UDP-N-acetylmuramoyl-L-alanine (R03193, EC 6.3.2.8). Catalysed by UDP-N-acetylmuramate--alanine ligase: murC (SACOL1790).
UDP-N-acetylmuramoyl-L-alanine => UDP-N-acetylmuramoyl-L-alanyl-D-glutamate. ATP + UDP-N-acetylmuramoyl-L-alanine + D-Glutamate <=> ADP + Orthophosphate + UDP-N-acetylmuramoyl-L-alanyl-D-glutamate (R02783, EC 6.3.2.9). Catalysed by UDP-N-acetylmuramoylalanine--D-glutamate ligase: murD (SACOL1196).
UDP-N-acetylmuramoyl-L-alanyl-D-glutamate => UDP-N-acetylmuramoyl-L-alanyl-gamma-D-glutamyl-L-lysine. ATP + UDP-N-acetylmuramoyl-L-alanyl-D-glutamate + L-Lysine <=> ADP + Orthophosphate + UDP-N-acetylmuramoyl-L-alanyl-gamma-D-glutamyl-L-lysine (R02786, EC 6.3.2.7). Catalysed by UDP-N-acetylmuramoyl-L-alanyl-D-glutamate-L-lysine ligase: murE (SACOL1023).
UDP-N-acetylmuramoyl-L-alanyl-gamma-D-glutamyl-L-lysine + D-Alanyl-D-alanine => UDPMurNAc(oyl-L-Ala-D-gamma-Glu-L-Lys-D-Ala-D-Ala). ATP + UDP-N-acetylmuramoyl-L-alanyl-gamma-D-glutamyl-L-lysine + D-Alanyl-D-alanine <=> ADP + Orthophosphate + UDPMurNAc(oyl-L-Ala-D-gamma-Glu-L-Lys-D-Ala-D-Ala) (R04573, EC 6.3.2.10). Catalysed by UDP-N-acetylmuramoyl-tripeptide--D-alanyl-D-alanine ligase: murF (SACOL2073).
UDPMurNAc(oyl-L-Ala-D-gamma-Glu-L-Lys-D-Ala-D-Ala) + di-trans,poly-cis-Undecaprenyl phosphate => MurAc(oyl-L-Ala-D-gamma-Glu-L-Lys-D-Ala-D-Ala)-diphospho-undecaprenol. UDPMurNAc(oyl-L-Ala-D-gamma-Glu-L-Lys-D-Ala-D-Ala) + di-trans,poly-cis-Undecaprenyl phosphate <=> UMP + MurAc(oyl-L-Ala-D-gamma-Glu-L-Lys-D-Ala-D-Ala)-diphospho-undecaprenol (R05629, EC 2.7.8.13). Catalysed by phospho-N-acetylmuramoyl-pentapeptide-transferase: mraY (SACOL1195).
MurAc(oyl-L-Ala-D-gamma-Glu-L-Lys-D-Ala-D-Ala)-diphospho-undecaprenol => Undecaprenyl-diphospho-N-acetylmuramoyl-(N-acetylglucosamine)-L-alanyl-gamma-D-glutamyl-L-lysyl-D-alanyl-D-alanine. MurAc(oyl-L-Ala-D-gamma-Glu-L-Lys-D-Ala-D-Ala)-diphospho-undecaprenol + UDP-N-acetyl-alpha-D-glucosamine <=> Undecaprenyl-diphospho-N-acetylmuramoyl-(N-acetylglucosamine)-L-alanyl-gamma-D-glutamyl-L-lysyl-D-alanyl-D-alanine + UDP (R05662, EC 2.4.1.227). Catalysed by UDP-N-acetylglucosamine--N-acetylmuramyl-(pentapeptide) pyrophosphoryl-undecaprenol N-acetylglucosamine transferase: murG (SACOL1453).
Undecaprenyl-diphospho-N-acetylmuramoyl-(N-acetylglucosamine)-L-alanyl-gamma-D-glutamyl-L-lysyl-D-alanyl-D-alanine => Undecaprenyl-diphospho-N-acetylmuramoyl-(N-acetylglucosamine)-L-alanyl-D-isoglutaminyl-L-lysyl-D-alanyl-D-alanine. ATP + Undecaprenyl-diphospho-N-acetylmuramoyl-(N-acetylglucosamine)-L-alanyl-gamma-D-glutamyl-L-lysyl-D-alanyl-D-alanine + Ammonia <=> ADP + Orthophosphate + Undecaprenyl-diphospho-N-acetylmuramoyl-(N-acetylglucosamine)-L-alanyl-D-isoglutaminyl-L-lysyl-D-alanyl-D-alanine (R05030, EC 6.3.5.13). Catalysed by lipid II isoglutaminyl synthase (glutamine-hydrolysing): SACOL1950; lipid II isoglutaminyl synthase (glutamine-hydrolysing): SACOL1951.
Undecaprenyl-diphospho-N-acetylmuramoyl-(N-acetylglucosamine)-L-alanyl-D-isoglutaminyl-L-lysyl-D-alanyl-D-alanine => Undecaprenyl-diphospho-N-acetylmuramoyl-(N-acetylglucosamine)-L-alanyl-D-isoglutaminyl-L-lysyl-(glycyl)-D-alanyl-D-alanine. Glycyl-tRNA(Gly) + Undecaprenyl-diphospho-N-acetylmuramoyl-(N-acetylglucosamine)-L-alanyl-D-isoglutaminyl-L-lysyl-D-alanyl-D-alanine <=> tRNA(Gly) + Undecaprenyl-diphospho-N-acetylmuramoyl-(N-acetylglucosamine)-L-alanyl-D-isoglutaminyl-L-lysyl-(glycyl)-D-alanyl-D-alanine (R08776, EC 2.3.2.16). Catalysed by peptidoglycan pentaglycine glycine transferase (the first glycine): femX (SACOL2253).
Undecaprenyl-diphospho-N-acetylmuramoyl-(N-acetylglucosamine)-L-alanyl-D-isoglutaminyl-L-lysyl-(glycyl)-D-alanyl-D-alanine => Undecaprenyl-diphospho-N-acetylmuramoyl-(N-acetylglucosamine)-L-alanyl-D-isoglutaminyl-L-lysyl-(glycyl)3-D-alanyl-D-alanine. 2 Glycyl-tRNA(Gly) + Undecaprenyl-diphospho-N-acetylmuramoyl-(N-acetylglucosamine)-L-alanyl-D-isoglutaminyl-L-lysyl-(glycyl)-D-alanyl-D-alanine <=> 2 tRNA(Gly) + Undecaprenyl-diphospho-N-acetylmuramoyl-(N-acetylglucosamine)-L-alanyl-D-isoglutaminyl-L-lysyl-(glycyl)3-D-alanyl-D-alanine (R08777, EC 2.3.2.17). Catalysed by peptidoglycan pentaglycine glycine transferase (the second and third glycine): femA (SACOL1410).
Undecaprenyl-diphospho-N-acetylmuramoyl-(N-acetylglucosamine)-L-alanyl-D-isoglutaminyl-L-lysyl-(glycyl)3-D-alanyl-D-alanine => Undecaprenyl-diphospho-N-acetylmuramoyl-(N-acetylglucosamine)-L-alanyl-D-isoglutaminyl-L-lysyl-(glycyl)5-D-alanyl-D-alanine. 2 Glycyl-tRNA(Gly) + Undecaprenyl-diphospho-N-acetylmuramoyl-(N-acetylglucosamine)-L-alanyl-D-isoglutaminyl-L-lysyl-(glycyl)3-D-alanyl-D-alanine <=> 2 tRNA(Gly) + Undecaprenyl-diphospho-N-acetylmuramoyl-(N-acetylglucosamine)-L-alanyl-D-isoglutaminyl-L-lysyl-(glycyl)5-D-alanyl-D-alanine (R08778, EC 2.3.2.18). Catalysed by peptidoglycan pentaglycine glycine transferase (the fourth and fifth glycine): SACOL1411.
UDP-N-acetylmuramoyl-L-alanyl-gamma-D-glutamyl-meso-2,6-diaminopimelate + D-Alanyl-D-alanine => UDP-N-acetylmuramoyl-L-alanyl-D-glutamyl-6-carboxy-L-lysyl-D-alanyl-D-alanine. ATP + UDP-N-acetylmuramoyl-L-alanyl-gamma-D-glutamyl-meso-2,6-diaminopimelate + D-Alanyl-D-alanine <=> ADP + Orthophosphate + UDP-N-acetylmuramoyl-L-alanyl-D-glutamyl-6-carboxy-L-lysyl-D-alanyl-D-alanine (R04617, EC 6.3.2.10). Catalysed by UDP-N-acetylmuramoyl-tripeptide--D-alanyl-D-alanine ligase: murF.
UDP-N-acetylmuramoyl-L-alanyl-D-glutamyl-6-carboxy-L-lysyl-D-alanyl-D-alanine + di-trans,poly-cis-Undecaprenyl phosphate => Undecaprenyl-diphospho-N-acetylmuramoyl-L-alanyl-D-glutamyl-meso-2,6-diaminopimeloyl-D-alanyl-D-alanine. UDP-N-acetylmuramoyl-L-alanyl-D-glutamyl-6-carboxy-L-lysyl-D-alanyl-D-alanine + di-trans,poly-cis-Undecaprenyl phosphate <=> UMP + Undecaprenyl-diphospho-N-acetylmuramoyl-L-alanyl-D-glutamyl-meso-2,6-diaminopimeloyl-D-alanyl-D-alanine (R05630, EC 2.7.8.13). Catalysed by phospho-N-acetylmuramoyl-pentapeptide-transferase: mraY.
Undecaprenyl-diphospho-N-acetylmuramoyl-L-alanyl-D-glutamyl-meso-2,6-diaminopimeloyl-D-alanyl-D-alanine => Undecaprenyl-diphospho-N-acetylmuramoyl-(N-acetylglucosamine)-L-alanyl-D-glutamyl-meso-2,6-diaminopimeloyl-D-alanyl-D-alanine. Undecaprenyl-diphospho-N-acetylmuramoyl-L-alanyl-D-glutamyl-meso-2,6-diaminopimeloyl-D-alanyl-D-alanine + UDP-N-acetyl-alpha-D-glucosamine <=> Undecaprenyl-diphospho-N-acetylmuramoyl-(N-acetylglucosamine)-L-alanyl-D-glutamyl-meso-2,6-diaminopimeloyl-D-alanyl-D-alanine + UDP (R05032, EC 2.4.1.227). Catalysed by UDP-N-acetylglucosamine--N-acetylmuramyl-(pentapeptide) pyrophosphoryl-undecaprenol N-acetylglucosamine transferase: murG.
UDP-N-acetyl-3-(1-carboxyvinyl)-D-glucosamine => UDP-N-acetylmuramate. UDP-N-acetylmuramate + NADP+ <=> UDP-N-acetyl-3-(1-carboxyvinyl)-D-glucosamine + NADPH + H+ (R03192, EC 1.3.1.98). Catalysed by UDP-N-acetylmuramate dehydrogenase: murB.
D-Alanine <=> D-Alanyl-D-alanine. ATP + 2 D-Alanine <=> ADP + Orthophosphate + D-Alanyl-D-alanine (R01150, EC 6.3.2.4). Catalysed by D-alanine-D-alanine ligase: SACOL2074.
di-trans,poly-cis-Undecaprenol => di-trans,poly-cis-Undecaprenyl phosphate. ATP + di-trans,poly-cis-Undecaprenol <=> ADP + di-trans,poly-cis-Undecaprenyl phosphate (R05626, EC 2.7.1.66). Catalysed by undecaprenol kinase: dgkA (SACOL1626).
trans,trans-Farnesyl diphosphate => di-trans,poly-cis-Undecaprenyl diphosphate. trans,trans-Farnesyl diphosphate + 8 Isopentenyl diphosphate <=> di-trans,poly-cis-Undecaprenyl diphosphate + 8 Diphosphate (R06447, EC 2.5.1.31). Catalysed by undecaprenyl diphosphate synthase: uppS (SACOL1279).
di-trans,poly-cis-Undecaprenyl diphosphate => di-trans,poly-cis-Undecaprenyl phosphate. di-trans,poly-cis-Undecaprenyl diphosphate + H2O <=> di-trans,poly-cis-Undecaprenyl phosphate + Orthophosphate (R05627, EC 3.6.1.27). Catalysed by undecaprenyl-diphosphatase: bacA (SACOL0743); undecaprenyl-diphosphatase: SACOL1452.

## Other genes on the map
pbp2 (SACOL1490): penicillin-binding protein 2 [K05366; EC 2.4.99.28, 3.4.16.4]
pbp4 (SACOL0699): penicillin-binding protein 4 [K07258; EC 3.4.16.4]
SACOL1779: transglycosylase domain protein [K12551; EC 2.4.99.28]
SACOL1932: transglycosylase domain protein [K04478; EC 2.4.99.28]
pbp1 (SACOL1194): penicillin-binding protein 1 [K12552; EC 3.4.-.-]
pbp3 (SACOL1609): penicillin-binding protein 3 [K12553; EC 3.4.-.-]
mecA (SACOL0033): penicillin-binding protein 2' [K02545; EC 3.4.16.4]

The pathway described above: Peptidoglycan biosynthesis - Staphylococcus aureus subsp. aureus COL (MRSA)
KEGG pathway sac00550
Class: Metabolism > Glycan biosynthesis and metabolism

Peptidoglycan is a macromolecule made of long aminosugar strands cross-linked by short peptides. It forms the cell wall in bacteria surrounding the cytoplasmic membrane. The glycan strands are typically comprised of repeating N-acetylglucosamine (GlcNAc) and N-acetylmuramic acid (MurNAc) disaccharides. Each MurNAc is linked to a peptide of three to five amino acid residues. Disaccharide subunits are first assembled on the cytoplasmic side of the bacterial membrane on a polyisoprenoid anchor (lipid I and II). Polymerization of disaccharide subunits by transglycosylases and cross-linking of glycan strands by transpeptidases occur on the other side of the membrane. Bacterial cell wall biosynthesis inhibitors form a major class of antibiotics.
